A KEGG organism pathway
Organism: Klebsiella variicola At-22 (Prokaryotes > Bacteria > Enterobacteria > Klebsiella) (part 6 of 11)
Projected from a reference pathway through KEGG orthologs, so not all of it need apply to this organism.

[Reaction sequence 83 (genes listed for only part of it)]
1) Dimethylallyl diphosphate + Isopentenyl diphosphate <=> Geranyl diphosphate. Dimethylallyl diphosphate + Isopentenyl diphosphate <=> Diphosphate + Geranyl diphosphate (R01658, EC 2.5.1.1). Catalysed by farnesyl diphosphate synthase: Kvar_4008.
2) Geranyl diphosphate + Isopentenyl diphosphate <=> trans,trans-Farnesyl diphosphate. Geranyl diphosphate + Isopentenyl diphosphate <=> Diphosphate + trans,trans-Farnesyl diphosphate (R02003, EC 2.5.1.10). Catalysed by farnesyl diphosphate synthase: Kvar_4008.
3) trans,trans-Farnesyl diphosphate + Isopentenyl diphosphate <=> Geranylgeranyl diphosphate. Reaction R02061. No gene is listed for this step.

[Reaction sequence 84]
1) L-Arginine <=> L-Ornithine. L-Arginine + H2O <=> L-Ornithine + Urea (R00551, EC 3.5.3.1). Catalysed by arginase: Kvar_3326.
2) L-Ornithine <=> Putrescine. L-Ornithine <=> Putrescine + CO2 (R00670, EC 4.1.1.17). Catalysed by ornithine decarboxylase: Kvar_0684.

[Reaction sequence 85]
1) L-Glutamate <=> gamma-L-Glutamyl-L-cysteine. ATP + L-Glutamate + L-Cysteine <=> ADP + Orthophosphate + gamma-L-Glutamyl-L-cysteine (R00894, EC 6.3.2.2). Catalysed by glutamate---cysteine ligase: Kvar_1049; glutamate---cysteine ligase / carboxylate-amine ligase: Kvar_3811.
2) gamma-L-Glutamyl-L-cysteine <=> Glutathione. ATP + gamma-L-Glutamyl-L-cysteine + Glycine <=> ADP + Orthophosphate + Glutathione (R00497, EC 6.3.2.3). Catalysed by glutathione synthase: Kvar_0701.

[Reaction sequence 86]
1) Acetyl-CoA <=> Acetyl phosphate. Acetyl-CoA + Orthophosphate <=> CoA + Acetyl phosphate (R00230, EC 2.3.1.8). Catalysed by phosphotransacetylase: Kvar_1263; phosphate acetyltransferase: Kvar_1366; putative phosphotransacetylase: Kvar_4523.
2) Acetyl phosphate <=> Acetate. ATP + Acetate <=> ADP + Acetyl phosphate (R00315, EC 2.7.2.1). Catalysed by acetate kinase: Kvar_1367.

[Reaction sequence 87]
1) Starch <=> D-Glucose 1-phosphate. Starch + Orthophosphate <=> Amylose + D-Glucose 1-phosphate (R02111, EC 2.4.1.1). Catalysed by glycogen phosphorylase: Kvar_0306, Kvar_0314, Kvar_3383; 4-alpha-glucanotransferase: Kvar_0315; pullulanase: Kvar_4220; glycogen debranching enzyme: Kvar_0303.
2) D-Glucose 1-phosphate <=> D-Glucose 6-phosphate (R08639, EC 5.4.2.2). Catalysed by phosphoglucomutase: Kvar_3660.

[Reaction sequence 88]
1) L-Proline <=> (S)-1-Pyrroline-5-carboxylate. L-Proline + Quinone <=> (S)-1-Pyrroline-5-carboxylate + Hydroquinone (R01253, EC 1.5.5.2). Catalysed by RHH-type transcriptional regulator, proline utilization regulon repressor / proline dehydrogenase / delta 1-pyrroline-5-carboxylate dehydrogenase: Kvar_3338.
2) (S)-1-Pyrroline-5-carboxylate <=> L-Glutamate 5-semialdehyde. L-Glutamate 5-semialdehyde <=> (S)-1-Pyrroline-5-carboxylate + H2O (R03314). Non-enzymatic.
3) L-Glutamate 5-semialdehyde <=> L-Glutamate. L-Glutamate 5-semialdehyde + NADP+ + H2O <=> L-Glutamate + NADPH + H+ (R13148, EC 1.2.1.88). Catalysed by RHH-type transcriptional regulator, proline utilization regulon repressor / proline dehydrogenase / delta 1-pyrroline-5-carboxylate dehydrogenase: Kvar_3338.

[Reaction sequence 89]
1) UDP-N-acetyl-alpha-D-glucosamine <=> UDP-N-acetyl-D-mannosamine (R00420, EC 5.1.3.14). Catalysed by UDP-N-acetylglucosamine 2-epimerase (non-hydrolysing): Kvar_4942.
2) UDP-N-acetyl-D-mannosamine <=> UDP-N-acetyl-D-mannosaminouronate. UDP-N-acetyl-D-mannosamine + 2 NAD+ + H2O <=> UDP-N-acetyl-D-mannosaminouronate + 2 NADH + 2 H+ (R03317, EC 1.1.1.336). Catalysed by UDP-N-acetyl-D-mannosaminuronic acid dehydrogenase: Kvar_4941.

[Reaction sequence 90]
1) Uroporphyrinogen III <=> Precorrin 2. Reaction R03194 (Kvar_0347, Kvar_0950, Kvar_4930), as in step 6 of reaction sequence 26.
2) Precorrin 2 <=> Sirohydrochlorin. Reaction R03947 (Kvar_0347, Kvar_0950), as in step 7 of reaction sequence 26.
3) Sirohydrochlorin <=> Cobalt-sirohydrochlorin. Sirohydrochlorin + Cobalt ion <=> Cobalt-sirohydrochlorin + 2 H+ (R05807, EC 4.99.1.3). Catalysed by sirohydrochlorin cobaltochelatase: Kvar_0880.
4) Cobalt-sirohydrochlorin <=> Cobalt-factor III. Cobalt-sirohydrochlorin + S-Adenosyl-L-methionine <=> Cobalt-factor III + S-Adenosyl-L-homocysteine (R05808, EC 2.1.1.151). Catalysed by precorrin-2/cobalt-factor-2 C20-methyltransferase: Kvar_0881.
5) Cobalt-factor III <=> Cobalt-precorrin 4. S-Adenosyl-L-methionine + Cobalt-factor III + Reduced acceptor <=> S-Adenosyl-L-homocysteine + Cobalt-precorrin 4 + Acceptor (R11580, EC 2.1.1.272). Catalysed by precorrin-3B C17-methyltransferase / cobalt-factor III methyltransferase: Kvar_0878.
6) Cobalt-precorrin 4 <=> Cobalt-precorrin 5A. Cobalt-precorrin 4 + S-Adenosyl-L-methionine <=> Cobalt-precorrin 5A + S-Adenosyl-L-homocysteine (R05810, EC 2.1.1.271). Catalysed by precorrin-4/cobalt-precorrin-4 C11-methyltransferase: Kvar_0876.
7) Cobalt-precorrin 5A <=> Cobalt-precorrin 5B. Cobalt-precorrin 5A + H2O <=> Cobalt-precorrin 5B + Acetaldehyde (R07772, EC 3.7.1.12). Catalysed by cobalt-precorrin 5A hydrolase: Kvar_0877.
8) Cobalt-precorrin 5B <=> Cobalt-precorrin 6. Cobalt-precorrin 5B + S-Adenosyl-L-methionine <=> Cobalt-precorrin 6 + S-Adenosyl-L-homocysteine (R07773, EC 2.1.1.195). Catalysed by cobalt-precorrin-5B (C1)-methyltransferase: Kvar_0873.
9) Cobalt-precorrin 6 <=> Cobalt-dihydro-precorrin 6. Cobalt-precorrin 6 + NADH + H+ <=> Cobalt-dihydro-precorrin 6 + NAD+ (R05812, EC 1.3.1.106). Catalysed by precorrin-6A/cobalt-precorrin-6A reductase: Kvar_0879.
10) Cobalt-dihydro-precorrin 6 <=> Cobalt-precorrin 7. Cobalt-dihydro-precorrin 6 + S-Adenosyl-L-methionine <=> Cobalt-precorrin 7 + S-Adenosyl-L-homocysteine + CO2 (R07774, EC 2.1.1.196). Catalysed by cobalt-precorrin-6B (C15)-methyltransferase: Kvar_0875.
11) Cobalt-precorrin 7 <=> Cobalt-precorrin 8. Cobalt-precorrin 7 + S-Adenosyl-L-methionine <=> Cobalt-precorrin 8 + S-Adenosyl-L-homocysteine (R07775, EC 2.1.1.289). Catalysed by cobalt-precorrin-7 (C5)-methyltransferase: Kvar_0874.
12) Cobalt-precorrin 8 <=> Cobyrinate (R05814, EC 5.4.99.60). Catalysed by precorrin-8X/cobalt-precorrin-8 methylmutase: Kvar_0872.
13) Cobyrinate <=> Cob(II)yrinate a,c diamide. Cobyrinate + 2 L-Glutamine + 2 ATP + 2 H2O <=> Cob(II)yrinate a,c diamide + 2 L-Glutamate + 2 ADP + 2 Orthophosphate (R05815, EC 6.3.5.11). Catalysed by cobyrinic acid a,c-diamide synthase: Kvar_0870.

[Reaction sequence 91 (genes listed for only part of it)]
1) Acetyl-CoA <=> Pyruvate. Reaction R01196 (Kvar_1604, Kvar_2922), as in the alternative to steps 1-3 of reaction sequence 67. Alternatively: Reaction R10866 (Kvar_1604, Kvar_2922), as in the alternative to steps 1-3 of reaction sequence 67.
2) Pyruvate <=> Phosphoenolpyruvate. ATP + Pyruvate + H2O <=> AMP + Phosphoenolpyruvate + Orthophosphate (R00199, EC 2.7.9.2). Catalysed by pyruvate, water dikinase: Kvar_2031.
3) Phosphoenolpyruvate <=> Oxaloacetate. Orthophosphate + Oxaloacetate <=> H2O + Phosphoenolpyruvate + CO2 (R00345, EC 4.1.1.31). Catalysed by phosphoenolpyruvate carboxylase: Kvar_4976.
4) Oxaloacetate <=> (S)-Malate. Reaction R00342 (Kvar_0455), as in step 10 of reaction sequence 4.
5) (S)-Malate <=> Fumarate. Reaction R01082 (Kvar_2143, Kvar_2812, Kvar_2843, Kvar_2842), as in step 9 of reaction sequence 4.
6) Fumarate <=> Succinate. Reaction R02164 (Kvar_3641, Kvar_3640, Kvar_3643, Kvar_3642, Kvar_4698, Kvar_4699, Kvar_4700, Kvar_4701), as in step 8 of reaction sequence 4. Alternatively: Succinate + NAD+ <=> Fumarate + NADH + H+ (R00402, EC 1.3.1.6). Catalysed by fumarate reductase (NADH): Kvar_2810.
7) Succinate <=> Succinyl-CoA. Reaction R00405 (Kvar_3635, Kvar_3636), as in step 7 of reaction sequence 4.
8) Succinyl-CoA <=> 2-Oxoglutarate. Reaction R01197. No gene is listed for this step.
9) 2-Oxoglutarate <=> Isocitrate. Reaction R00267 (Kvar_3235), as in step 3 of reaction sequence 4.
10) Isocitrate <=> cis-Aconitate. Reaction R01900 (Kvar_3041, Kvar_4365, Kvar_4258), as in step 2 of reaction sequence 4.
11) cis-Aconitate <=> Citrate. Reaction R01325 (Kvar_3041, Kvar_4365, Kvar_4258), as in step 2 of reaction sequence 4.
12) Citrate <=> (3S)-Citryl-CoA. Reaction R01322. No gene is listed for this step.
13) (3S)-Citryl-CoA <=> Oxaloacetate + Acetyl-CoA. Reaction R00354. No gene is listed for this step.

[Reaction sequence 92 (genes listed for only part of it)]
1) CO2 + D-Ribulose 1,5-bisphosphate <=> 3-Phospho-D-glycerate. Reaction R00024. No gene is listed for this step.
2) 3-Phospho-D-glycerate <=> 3-Phospho-D-glyceroyl phosphate. Reaction R01512 (Kvar_0713), as in step 7 of reaction sequence 12.
3) 3-Phospho-D-glyceroyl phosphate <=> D-Glyceraldehyde 3-phosphate. Reaction R01061 (Kvar_2617, Kvar_2857, Kvar_3117), as in step 6 of reaction sequence 12.
4) D-Glyceraldehyde 3-phosphate <=> Glycerone phosphate. Reaction R01015 (Kvar_0096), as in step 5 of reaction sequence 12.
5) D-Glyceraldehyde 3-phosphate + Glycerone phosphate <=> D-Fructose 1,6-bisphosphate. Reaction R01068 (Kvar_0714, Kvar_4032, Kvar_5026, Kvar_1518), as in step 4 of reaction sequence 12.
6) D-Fructose 1,6-bisphosphate <=> D-Fructose 6-phosphate. Reaction R00762 (Kvar_0100, Kvar_4623), as in step 8 of reaction sequence 24.
7) D-Fructose 6-phosphate + D-Glyceraldehyde 3-phosphate <=> D-Erythrose 4-phosphate + D-Xylulose 5-phosphate. Reaction R01067 (Kvar_0711, Kvar_1256, Kvar_3253, Kvar_3552, Kvar_3553, Kvar_3768, Kvar_3769), as in step 8 of reaction sequence 6.
8) D-Erythrose 4-phosphate + Glycerone phosphate <=> Sedoheptulose 1,7-bisphosphate. Sedoheptulose 1,7-bisphosphate <=> Glycerone phosphate + D-Erythrose 4-phosphate (R01829, EC 4.1.2.13). Catalysed by fructose-bisphosphate aldolase, class II: Kvar_0714, Kvar_4032, Kvar_5026; fructose-bisphosphate aldolase, class I: Kvar_1518.
9) From the product of step 7: D-Erythrose 4-phosphate + D-Fructose 6-phosphate <=> Sedoheptulose 7-phosphate + D-Glyceraldehyde 3-phosphate. Reaction R08575 (Kvar_1257, Kvar_3254, Kvar_4386), as in step 7 of reaction sequence 6.
10) From the product of step 8: Sedoheptulose 1,7-bisphosphate <=> Sedoheptulose 7-phosphate. Reaction R01845. No gene is listed for this step.
11) Sedoheptulose 7-phosphate + D-Glyceraldehyde 3-phosphate <=> D-Ribose 5-phosphate + D-Xylulose 5-phosphate. Reaction R01641 (Kvar_0711, Kvar_1256, Kvar_3253, Kvar_3552, Kvar_3553, Kvar_3768, Kvar_3769), as in step 6 of reaction sequence 6.
12) D-Ribose 5-phosphate <=> D-Ribulose 5-phosphate. Reaction R01056 (Kvar_0719, Kvar_3255), as in step 5 of reaction sequence 6.
13) From the product of step 11: D-Xylulose 5-phosphate <=> D-Ribulose 5-phosphate. Reaction R01529 (Kvar_0344), as in step 4 of reaction sequence 6.
14) D-Ribulose 5-phosphate <=> D-Ribulose 1,5-bisphosphate. ATP + D-Ribulose 5-phosphate <=> ADP + D-Ribulose 1,5-bisphosphate (R01523, EC 2.7.1.19). Catalysed by phosphoribulokinase: Kvar_0361.

[Reaction sequence 93 (genes listed for only part of it)]
1) Uroporphyrinogen III <=> Precorrin 2. Reaction R03194 (Kvar_0347, Kvar_0950, Kvar_4930), as in step 6 of reaction sequence 26.
2) Precorrin 2 <=> Precorrin 3A. S-Adenosyl-L-methionine + Precorrin 2 <=> S-Adenosyl-L-homocysteine + Precorrin 3A + H+ (R03948, EC 2.1.1.130). Catalysed by precorrin-2/cobalt-factor-2 C20-methyltransferase: Kvar_0881.
3) Precorrin 3A <=> Precorrin 3B. Reaction R05217. No gene is listed for this step.
4) Precorrin 3B <=> Precorrin 4. S-Adenosyl-L-methionine + Precorrin 3B <=> S-Adenosyl-L-homocysteine + Precorrin 4 (R05180, EC 2.1.1.131). Catalysed by precorrin-3B C17-methyltransferase / cobalt-factor III methyltransferase: Kvar_0878.
5) Precorrin 4 <=> Precorrin 5. S-Adenosyl-L-methionine + Precorrin 4 <=> S-Adenosyl-L-homocysteine + Precorrin 5 (R05181, EC 2.1.1.133). Catalysed by precorrin-4/cobalt-precorrin-4 C11-methyltransferase: Kvar_0876.
6) Precorrin 5 <=> Precorrin 6X. Reaction R05219. No gene is listed for this step.
7) Precorrin 6X <=> Precorrin 6Y. Precorrin 6Y + NADP+ <=> Precorrin 6X + NADPH + H+ (R05150, EC 1.3.1.54). Catalysed by precorrin-6A/cobalt-precorrin-6A reductase: Kvar_0879.
8) Precorrin 6Y <=> Precorrin 8X. Reaction R05149. No gene is listed for this step.
9) Precorrin 8X <=> Hydrogenobyrinate (R05177, EC 5.4.99.61). Catalysed by precorrin-8X/cobalt-precorrin-8 methylmutase: Kvar_0872.
10) Hydrogenobyrinate <=> Hydrogenobyrinate a,c diamide. Hydrogenobyrinate + 2 L-Glutamine + 2 ATP + 2 H2O <=> Hydrogenobyrinate a,c diamide + 2 Orthophosphate + 2 L-Glutamate + 2 ADP (R05224, EC 6.3.5.9). Catalysed by cobyrinic acid a,c-diamide synthase: Kvar_0870.
11) Hydrogenobyrinate a,c diamide <=> Cob(II)yrinate a,c diamide. Reaction R05227. No gene is listed for this step.

[Reaction sequence 94 (genes listed for only part of it)]
1) Glycine <=> L-Serine. 5,10-Methylenetetrahydrofolate + Glycine + H2O <=> Tetrahydrofolate + L-Serine (R00945, EC 2.1.2.1). Catalysed by glycine hydroxymethyltransferase: Kvar_1187.
2) L-Serine <=> Hydroxypyruvate. Reaction R00588. No gene is listed for this step.
3) Hydroxypyruvate <=> D-Glycerate. D-Glycerate + NAD+ <=> Hydroxypyruvate + NADH + H+ (R01388, EC 1.1.1.81). Catalysed by glyoxylate/hydroxypyruvate/2-ketogluconate reductase: Kvar_0188; glyoxylate/hydroxypyruvate reductase: Kvar_1089, Kvar_3325.
4) D-Glycerate <=> 2-Phospho-D-glycerate. D-Glycerate + ATP <=> 2-Phospho-D-glycerate + ADP (R08572, EC 2.7.1.165). Catalysed by glycerate 2-kinase: Kvar_0561, Kvar_0926; glycerate 2-kinase: Kvar_3058.
5) 2-Phospho-D-glycerate <=> Phosphoenolpyruvate. Reaction R00658 (Kvar_0932), as in step 9 of reaction sequence 12.
6) Phosphoenolpyruvate <=> Oxaloacetate. Reaction R00345 (Kvar_4976), as in step 3 of reaction sequence 91.
7) Oxaloacetate <=> (S)-Malate. Reaction R00342 (Kvar_0455), as in step 10 of reaction sequence 4.
8) (S)-Malate <=> L-Malyl-CoA. Reaction R01256. No gene is listed for this step.
9) L-Malyl-CoA <=> Glyoxylate. Reaction R00473. No gene is listed for this step.
10) Glyoxylate <=> Glycine. Reaction R00588. No gene is listed for this step.

[Reaction sequence 95 (genes listed for only part of it)]
1) p-Xylene <=> 4-Methylbenzyl alcohol. Reaction R05288. No gene is listed for this step.
2) 4-Methylbenzyl alcohol <=> p-Tolualdehyde. 4-Methylbenzyl alcohol + NAD+ <=> p-Tolualdehyde + NADH + H+ (R05282, EC 1.1.1.90). Catalysed by aryl-alcohol dehydrogenase: Kvar_2358.
3) p-Tolualdehyde <=> Toluate. p-Tolualdehyde + NADP+ + H2O <=> Toluate + NADPH + H+ (R05289, EC 1.2.1.28). Catalysed by benzaldehyde dehydrogenase (NAD): Kvar_2387.
4) New starting compound: o-Xylene <=> 2-Methylbenzyl alcohol. Reaction R05442. No gene is listed for this step.
5) 2-Methylbenzyl alcohol <=> 2-Methylbenzaldehyde. 2-Methylbenzyl alcohol + NAD+ <=> 2-Methylbenzaldehyde + NADH + H+ (R05348, EC 1.1.1.90). Catalysed by aryl-alcohol dehydrogenase: Kvar_2358.
6) 2-Methylbenzaldehyde <=> o-Toluate. 2-Methylbenzaldehyde + NADP+ + H2O <=> o-Toluate + NADPH + H+ (R05663, EC 1.2.1.28). Catalysed by benzaldehyde dehydrogenase (NAD): Kvar_2387.
7) New starting compound: m-Xylene <=> 3-Methylbenzyl alcohol. Reaction R05443. No gene is listed for this step.
8) 3-Methylbenzyl alcohol <=> 3-Methylbenzaldehyde. 3-Methylbenzyl alcohol + NAD+ <=> 3-Methylbenzaldehyde + NADH + H+ (R05347, EC 1.1.1.90). Catalysed by aryl-alcohol dehydrogenase: Kvar_2358.
9) 3-Methylbenzaldehyde <=> m-Methylbenzoate. 3-Methylbenzaldehyde + NADP+ + H2O <=> m-Methylbenzoate + NADPH + H+ (R05664, EC 1.2.1.28). Catalysed by benzaldehyde dehydrogenase (NAD): Kvar_2387.

[Reaction sequence 96 (genes listed for only part of it)]
1) L-Lysine <=> D-Lysine (R00460, EC 5.1.1.10). Catalysed by amino-acid racemase: Kvar_0816.
2) D-Lysine <=> 6-Amino-2-oxohexanoate. Reaction R13034. No gene is listed for this step.
3) 6-Amino-2-oxohexanoate <=> Delta1-Piperideine-2-carboxylate. 6-Amino-2-oxohexanoate <=> Delta1-Piperideine-2-carboxylate + H2O (R04175). Non-enzymatic.
4) Delta1-Piperideine-2-carboxylate <=> L-Pipecolate. L-Pipecolate + NADP+ <=> Delta1-Piperideine-2-carboxylate + NADPH + H+ (R02203, EC 1.5.1.21). Catalysed by delta1-piperideine-2-carboxylate reductase: Kvar_4453.
5) L-Pipecolate <=> (S)-2,3,4,5-Tetrahydropyridine-2-carboxylate. Reaction R08414. No gene is listed for this step.
6) (S)-2,3,4,5-Tetrahydropyridine-2-carboxylate <=> L-2-Aminoadipate 6-semialdehyde. Reaction R02317. No gene is listed for this step.
7) L-2-Aminoadipate 6-semialdehyde <=> L-2-Aminoadipate. Reaction R13037. No gene is listed for this step.
8) L-2-Aminoadipate <=> 2-Oxoadipate. L-2-Aminoadipate + 2-Oxoglutarate <=> 2-Oxoadipate + L-Glutamate (R01939, EC 2.6.1.39). Catalysed by 2-aminoadipate transaminase: Kvar_0676.
9) 2-Oxoadipate <=> (R)-2-Hydroxyglutarate. 2-Oxoadipate + Oxygen <=> (R)-2-Hydroxyglutarate + CO2 (R13011, EC 1.13.11.93). Catalysed by 2-oxoadipate dioxygenase/decarboxylase: Kvar_2356.
10) (R)-2-Hydroxyglutarate <=> 2-Oxoglutarate (R13036, EC 1.1.-.-). Catalysed by (R)-2-hydroxyglutarate dehydrogenase: Kvar_2033.
11) 2-Oxoglutarate <=> Succinate. Reaction R12216 (Kvar_4129), as in step 6 of reaction sequence 31.

[Reaction sequence 97 (genes listed for only part of it)]
1) Oxaloacetate + Propanoyl-CoA <=> 2-Methylcitrate. Reaction R00931. No gene is listed for this step.
2) 2-Methylcitrate <=> 2-Methyl-trans-aconitate. Reaction R11263. No gene is listed for this step.
3) 2-Methyl-trans-aconitate <=> (Z)-But-2-ene-1,2,3-tricarboxylate. Reaction R11264. No gene is listed for this step.
4) (Z)-But-2-ene-1,2,3-tricarboxylate <=> (2S,3R)-3-Hydroxybutane-1,2,3-tricarboxylate. (2S,3R)-3-Hydroxybutane-1,2,3-tricarboxylate <=> (Z)-But-2-ene-1,2,3-tricarboxylate + H2O (R04425, EC 4.2.1.99). Catalysed by aconitate hydratase 2 / 2-methylisocitrate dehydratase: Kvar_4258; aconitate hydratase A / 2-methylisocitrate dehydratase: Kvar_3041.
5) (2S,3R)-3-Hydroxybutane-1,2,3-tricarboxylate <=> Succinate. (2S,3R)-3-Hydroxybutane-1,2,3-tricarboxylate <=> Pyruvate + Succinate (R00409, EC 4.1.3.30). Catalysed by isocitrate/methylisocitrate lyase: Kvar_4850.
6) Succinate <=> Fumarate. Reaction R02164 (Kvar_3641, Kvar_3640, Kvar_3643, Kvar_3642, Kvar_4698, Kvar_4699, Kvar_4700, Kvar_4701), as in step 8 of reaction sequence 4.
7) Fumarate <=> (S)-Malate. Reaction R01082 (Kvar_2143, Kvar_2812, Kvar_2843, Kvar_2842), as in step 9 of reaction sequence 4.
8) (S)-Malate <=> Oxaloacetate. Reaction R00342 (Kvar_0455), as in step 10 of reaction sequence 4. Alternatively: Reaction R00361 (Kvar_1424, Kvar_2805), as in step 10 of reaction sequence 4.

[Reaction sequence 98 (genes listed for only part of it)]
1) Xanthine <=> Urate. Reaction R02103 or R02107. No gene is listed for this step.
2) Urate <=> 5-Hydroxyisourate. Urate + NADH + H+ + Oxygen <=> 5-Hydroxyisourate + NAD+ + H2O (R09514, EC 1.14.13.113). Catalysed by FAD-dependent urate hydroxylase: Kvar_2665.
3) 5-Hydroxyisourate <=> 5-Hydroxy-2-oxo-4-ureido-2,5-dihydro-1H-imidazole-5-carboxylate. 5-Hydroxyisourate + H2O <=> 5-Hydroxy-2-oxo-4-ureido-2,5-dihydro-1H-imidazole-5-carboxylate (R06601, EC 3.5.2.17). Catalysed by 5-hydroxyisourate hydrolase: Kvar_2662, Kvar_3893.
4) 5-Hydroxy-2-oxo-4-ureido-2,5-dihydro-1H-imidazole-5-carboxylate <=> (S)-Allantoin. 5-Hydroxy-2-oxo-4-ureido-2,5-dihydro-1H-imidazole-5-carboxylate <=> (S)-Allantoin + CO2 (R06604, EC 4.1.1.97). Catalysed by 2-oxo-4-hydroxy-4-carboxy-5-ureidoimidazoline decarboxylase: Kvar_2663.
5) (S)-Allantoin <=> Allantoate. (S)-Allantoin + H2O <=> Allantoate (R02425, EC 3.5.2.5). Catalysed by allantoinase: Kvar_2516.
6) Allantoate <=> Urea. Reaction R02422. No gene is listed for this step.

[Reaction sequence 99 (genes listed for only part of it)]
1) L-Methionine <=> S-Adenosyl-L-methionine. Reaction R00177 (Kvar_0706), as in step 1 of reaction sequence 8.
2) S-Adenosyl-L-methionine <=> S-Adenosyl-L-homocysteine. Reaction R10404. No gene is listed for this step.
3) S-Adenosyl-L-homocysteine <=> S-Ribosyl-L-homocysteine. S-Adenosyl-L-homocysteine + H2O <=> S-Ribosyl-L-homocysteine + Adenine (R00194, EC 3.2.2.9). Catalysed by adenosylhomocysteine nucleosidase: Kvar_4207.
4) S-Ribosyl-L-homocysteine <=> L-Homocysteine. S-Ribosyl-L-homocysteine <=> (S)-4,5-Dihydroxypentane-2,3-dione + L-Homocysteine (R01291, EC 4.4.1.21). Catalysed by S-ribosylhomocysteine lyase: Kvar_1050.
5) L-Homocysteine <=> L-Cystathionine. Reaction R10305. No gene is listed for this step.
6) L-Cystathionine <=> L-Cysteine. L-Cystathionine + H2O <=> L-Cysteine + Ammonia + 2-Oxobutanoate (R01001, EC 4.4.1.1). Catalysed by cystathionine gamma-lyase: Kvar_0681.

[Reaction sequence 100 (genes listed for only part of it)]
1) AMP <=> IMP. Reaction R00181. No gene is listed for this step.
2) IMP <=> Inosine. IMP + H2O <=> Inosine + Orthophosphate (R01126, EC 3.1.3.5, 3.1.3.-). Catalysed by 5'-nucleotidase: Kvar_3677; 5'/3'-nucleotidase: Kvar_0959; 5'-nucleotidase / UDP-sugar diphosphatase: Kvar_3920; GMP/IMP 5'-nucleotidase: Kvar_0331.
3) From the substrate of step 1: AMP <=> Adenosine. AMP + H2O <=> Adenosine + Orthophosphate (R00183, EC 3.1.3.5). Catalysed by 5'-nucleotidase: Kvar_3677; 5'/3'-nucleotidase: Kvar_0959; 5'-nucleotidase / UDP-sugar diphosphatase: Kvar_3920.
4) Adenosine <=> Inosine. Adenosine + H2O <=> Inosine + Ammonia (R01560, EC 3.5.4.4). Catalysed by adenosine deaminase: Kvar_2344; purine-nucleoside/S-methyl-5'-thioadenosine phosphorylase / adenosine deaminase: Kvar_1150, Kvar_2160.
5) Inosine <=> Hypoxanthine. Inosine + Orthophosphate <=> Hypoxanthine + alpha-D-Ribose 1-phosphate (R01863, EC 2.4.2.1). Catalysed by purine-nucleoside phosphorylase: Kvar_4411; purine-nucleoside/S-methyl-5'-thioadenosine phosphorylase / adenosine deaminase: Kvar_1150, Kvar_2160; purine/pyrimidine-nucleoside phosphorylase: Kvar_4046.
6) Hypoxanthine <=> Xanthine. Reaction R01768 or R01769. No gene is listed for this step.
7) Xanthine <=> Urate. Reaction R02103 or R02107. No gene is listed for this step.

[Reaction sequence 101 (genes listed for only part of it)]
1) L-Glutamate <=> 4-Aminobutanoate. Reaction R00261. No gene is listed for this step.
2) 4-Aminobutanoate <=> Succinate semialdehyde. 4-Aminobutanoate + 2-Oxoglutarate <=> Succinate semialdehyde + L-Glutamate (R01648, EC 2.6.1.19). Catalysed by 4-aminobutyrate aminotransferase: Kvar_0276; 4-aminobutyrate aminotransferase / (S)-3-amino-2-methylpropionate transaminase / 5-aminovalerate transaminase: Kvar_4132.
3) Succinate semialdehyde <=> Succinate. Succinate semialdehyde + NAD+ + H2O <=> Succinate + NADH + H+ (R00713, EC 1.2.1.16, 1.2.1.24). Catalysed by succinate-semialdehyde dehydrogenase / glutarate-semialdehyde dehydrogenase: Kvar_3367, Kvar_4131, Kvar_4484; succinate-semialdehyde dehydrogenase: Kvar_2699. Alternatively: Succinate semialdehyde + NADP+ + H2O <=> Succinate + NADPH + H+ (R00714, EC 1.2.1.16, 1.2.1.79). Catalysed by succinate-semialdehyde dehydrogenase / glutarate-semialdehyde dehydrogenase: Kvar_3367, Kvar_4131, Kvar_4484; succinate-semialdehyde dehydrogenase: Kvar_2699.

[Reaction sequence 102 (genes listed for only part of it)]
1) Tetrahydrofolate <=> 5,10-Methylenetetrahydrofolate. Reaction R00945 (Kvar_1187), as in step 1 of reaction sequence 94.
2) 5,10-Methylenetetrahydrofolate <=> 5,10-Methenyltetrahydrofolate. 5,10-Methylenetetrahydrofolate + NADP+ <=> 5,10-Methenyltetrahydrofolate + NADPH (R01220, EC 1.5.1.5). Catalysed by methylenetetrahydrofolate dehydrogenase (NADP+) / methenyltetrahydrofolate cyclohydrolase: Kvar_3897.
3) 5,10-Methenyltetrahydrofolate <=> 10-Formyltetrahydrofolate. 5,10-Methenyltetrahydrofolate + H2O <=> 10-Formyltetrahydrofolate + H+ (R01655, EC 3.5.4.9). Catalysed by methylenetetrahydrofolate dehydrogenase (NADP+) / methenyltetrahydrofolate cyclohydrolase: Kvar_3897.
4) 10-Formyltetrahydrofolate <=> Tetrahydrofolate. Reaction R00943. No gene is listed for this step.

[Reaction sequence 103 (genes listed for only part of it)]
1) Pyruvate <=> (R)-2-Methylmalate. Reaction R07399. No gene is listed for this step.
2) (R)-2-Methylmalate <=> 2-Methylmaleate. (R)-2-Methylmalate <=> 2-Methylmaleate + H2O (R03896, EC 4.2.1.35). Catalysed by 3-isopropylmalate/(R)-2-methylmalate dehydratase large subunit: Kvar_4305; 3-isopropylmalate/(R)-2-methylmalate dehydratase small subunit: Kvar_4306.
3) 2-Methylmaleate <=> D-erythro-3-Methylmalate. 2-Methylmaleate + H2O <=> D-erythro-3-Methylmalate (R03898, EC 4.2.1.35). Catalysed by 3-isopropylmalate/(R)-2-methylmalate dehydratase large subunit: Kvar_4305; 3-isopropylmalate/(R)-2-methylmalate dehydratase small subunit: Kvar_4306.
4) D-erythro-3-Methylmalate <=> 2-Oxobutanoate. 2-Oxobutanoate + CO2 + NADH + H+ <=> D-erythro-3-Methylmalate + NAD+ (R00994, EC 1.1.1.85). Catalysed by 3-isopropylmalate dehydrogenase: Kvar_4304.

[Reaction sequence 104 (genes listed for only part of it)]
1) GMP <=> Guanosine. GMP + H2O <=> Guanosine + Orthophosphate (R01227, EC 3.1.3.5, 3.1.3.-). Catalysed by 5'-nucleotidase: Kvar_3677; 5'/3'-nucleotidase: Kvar_0959; 5'-nucleotidase / UDP-sugar diphosphatase: Kvar_3920; GMP/IMP 5'-nucleotidase: Kvar_0331.
2) Guanosine <=> Guanine. Guanosine + Orthophosphate <=> Guanine + alpha-D-Ribose 1-phosphate (R02147, EC 2.4.2.1). Catalysed by purine-nucleoside phosphorylase: Kvar_4411; purine-nucleoside/S-methyl-5'-thioadenosine phosphorylase / adenosine deaminase: Kvar_1150, Kvar_2160; purine/pyrimidine-nucleoside phosphorylase: Kvar_4046.
3) Guanine <=> Xanthine. Guanine + H2O <=> Xanthine + Ammonia (R01676, EC 3.5.4.3). Catalysed by guanine deaminase: Kvar_1317, Kvar_2512.
4) Xanthine <=> Urate. Reaction R02103 or R02107. No gene is listed for this step.

[Reaction sequence 105 (genes listed for only part of it)]
1) Toluene <=> Benzyl alcohol. Reaction R02550. No gene is listed for this step.
2) Benzyl alcohol <=> Benzaldehyde. Benzyl alcohol + NAD+ <=> Benzaldehyde + NADH + H+ (R01763, EC 1.1.1.90). Catalysed by aryl-alcohol dehydrogenase: Kvar_2358.
3) Benzaldehyde <=> Benzoate. Benzaldehyde + NAD+ + H2O <=> Benzoate + NADH + H+ (R01419, EC 1.2.1.28). Catalysed by benzaldehyde dehydrogenase (NAD): Kvar_2387.

[Reaction sequence 106 (genes listed for only part of it)]
1) Sedoheptulose 7-phosphate <=> D-glycero-alpha-D-manno-Heptose 7-phosphate (R09769, EC 5.3.1.28). Catalysed by D-sedoheptulose 7-phosphate isomerase: Kvar_4151.
2) D-glycero-alpha-D-manno-Heptose 7-phosphate <=> D-glycero-alpha-D-manno-Heptose 1,7-bisphosphate. Reaction R09770. No gene is listed for this step.
3) D-glycero-alpha-D-manno-Heptose 1,7-bisphosphate <=> D-glycero-alpha-D-manno-Heptose 1-phosphate. D-glycero-alpha-D-manno-Heptose 1,7-bisphosphate + H2O <=> D-glycero-alpha-D-manno-Heptose 1-phosphate + Orthophosphate (R09771, EC 3.1.3.83). Catalysed by D-glycero-D-manno-heptose 1,7-bisphosphate phosphatase: Kvar_4167.
4) D-glycero-alpha-D-manno-Heptose 1-phosphate <=> GDP-D-glycero-alpha-D-manno-heptose. Reaction R09772. No gene is listed for this step.

[Further reactions]
3-Hydroxypropionyl-CoA <=> Propenoyl-CoA. 3-Hydroxypropionyl-CoA <=> Propenoyl-CoA + H2O (R03045, EC 4.2.1.17). Catalysed by enoyl-CoA hydratase: Kvar_2893; 3-hydroxyacyl-CoA dehydrogenase / enoyl-CoA hydratase / 3-hydroxybutyryl-CoA epimerase: Kvar_1326; 3-hydroxyacyl-CoA dehydrogenase / enoyl-CoA hydratase / 3-hydroxybutyryl-CoA epimerase / enoyl-CoA isomerase: Kvar_4892.
Propenoyl-CoA <=> Propanoyl-CoA. Propanoyl-CoA + NADP+ <=> Propenoyl-CoA + NADPH + H+ (R00919, EC 1.3.1.-). Catalysed by acrylyl-CoA reductase (NADPH): Kvar_1648.
2-Hydroxymuconate <=> gamma-Oxalocrotonate (R03966, EC 5.3.2.6). Catalysed by 4-oxalocrotonate tautomerase: Kvar_2228, Kvar_2416.
2-Hydroxy-5-methyl-cis,cis-muconate <=> 2-Oxo-5-methyl-cis-muconate (R05389, EC 5.3.2.6). Catalysed by 4-oxalocrotonate tautomerase: Kvar_2228, Kvar_2416.
Propanal <=> Propanoyl-CoA. Propanal + NAD+ + CoA <=> Propanoyl-CoA + NADH + H+ (R09097, EC 1.2.1.87). Catalysed by propionaldehyde dehydrogenase: Kvar_0854.
3-Oxo-OPC8-CoA <=> OPC6-CoA. OPC6-CoA + Acetyl-CoA <=> CoA + 3-Oxo-OPC8-CoA (R07891, EC 2.3.1.16). Catalysed by acetyl-CoA acyltransferase: Kvar_1325, Kvar_4893.
3-Oxo-OPC6-CoA <=> OPC4-CoA. OPC4-CoA + Acetyl-CoA <=> CoA + 3-Oxo-OPC6-CoA (R07895, EC 2.3.1.16). Catalysed by acetyl-CoA acyltransferase: Kvar_1325, Kvar_4893.
3-Oxo-OPC4-CoA <=> (+)-7-Isojasmonic acid CoA. (+)-7-Isojasmonic acid CoA + Acetyl-CoA <=> CoA + 3-Oxo-OPC4-CoA (R07899, EC 2.3.1.16). Catalysed by acetyl-CoA acyltransferase: Kvar_1325, Kvar_4893.

The pathway described above: Metabolic pathways - Klebsiella variicola At-22
KEGG pathway kva01100
